Unassigned in Lachnoclostridium nov ERR171262
Subsystem of AGORA2 Lachnoclostridium nov ERR171262, a genome-scale metabolic model of Lachnoclostridium nov ERR171262, version 2.01. It holds 4 reactions and 6 genes.
Reactions are grouped by the subsystem they have in other AGORA2 strains.

reaction | equation | compartment | EC | gene rule | PMID
OAADC: Oxaloacetate Decarboxylase | H+ + Oxaloacetate -> CO2 + Pyruvate | cytoplasm | 1.1.1.38, 1.1.1.40, 4.1.1.-, 4.1.1.3 | ERR171262.contigs.RAST.CDS.2961 or ERR171262.contigs.RAST.CDS.2962 or ERR171262.contigs.RAST.CDS.3919 | -
r0339: ATP:(R)-Glycerate 3-Phosphotransferase Ec:2.7.1.31 | ATP + D-glycerate -> 3-Phospho-D-glycerate + ADP + H+ | cytoplasm | 2.7.1.31 | ERR171262.contigs.RAST.CDS.2419 or ERR171262.contigs.RAST.CDS.3394 | -
r0422: Isocitrate:NADP+ Oxidoreductase (Decarboxylating) Ec:1.1.1.42 | Isocitrate + NADP+ <-> oxalatosuccinate(3-) + H+ + NADPH | cytoplasm | 1.1.1.42 | ERR171262.contigs.RAST.CDS.4722 | -
r0082: Oxalosuccinate:NADP+ Oxidoreductase (Decarboxylating) Ec:1.1.1.42 | oxalatosuccinate(3-) + H+ -> 2-Oxoglutarate + CO2 | cytoplasm | 1.1.1.42 | ERR171262.contigs.RAST.CDS.4722 | -